Cholesterol metabolism in Lactobacillus paracasei M36
Subsystem of AGORA2 Lactobacillus paracasei M36, a genome-scale metabolic model of Lactobacillus paracasei M36, version 2.01. It holds 4 reactions and 5 genes.
Reactions are grouped by the subsystem they have in other AGORA2 strains.

- Dimethylallyl diphosphate + Isopentenyl diphosphate → Geranyl diphosphate + Diphosphate in the cytoplasm. Dimethylallyltranstransferase (EC 2.5.1.1), encoded by unknown gene and LCAM36_RS05645 and unknown genes. Rhea 22411; KEGG R01658; MetaNetX MNXR97512.
- Geranyl diphosphate + Isopentenyl diphosphate → Farnesyl diphosphate + Diphosphate in the cytoplasm. Geranyltranstransferase (EC 2.5.1.10), encoded by (unknown gene and LCAM36_RS05645 and unknown genes or LCAM36_RS05645. Rhea 19364; KEGG R02003; MetaNetX MNXR99634.
- Farnesyl diphosphate + Isopentenyl diphosphate → 2-trans,6-trans,10-trans-geranylgeranyl diphosphate(3-) + Diphosphate in the cytoplasm. Farnesyltranstransferase (EC 2.5.1.29), encoded by LCAM36_RS03455 or LCAM36_RS02820 or LCAM36_RS02825. MetaNetX MNXR55435.
- Farnesyl diphosphate + Isopentenyl diphosphate → Diphosphate + trans,trans,cis-Geranylgeranyl diphosphate in the cytoplasm. Farnesyltranstransferase (Trans, Trans, Cis-Geranylgeranyl Diphosphate-Generating) (EC 2.5.1.-), encoded by LCAM36_RS05910. MetaNetX MNXR99666.